One subsystem of MODELRICHARDS 2016 (fcentler/microbialSim), a genome-scale metabolic model of an organism or community that the file does not name: 9 reactions and 3 genes.

- H2O + NAD + Glyoxalate ⇌ 2 H+ + NADH + Oxalate in the cytosol. aldehyde dehydrogenase (glyoxylate, NAD), no gene assigned.
- H2O + D-fructose-1,6-bisphosphate ⇌ H+ + Phosphate + D-fructose-1-phosphate in the cytosol. D-Fructose 1,6-bisphosphate phosphohydrolase (EC 3.1.3.68), no gene assigned.
- Phosphate + D-fructose-1-phosphate → Glycerone-phosphate + Glyceraldehyde3-phosphate in the cytosol. D-Fructose-6-phosphate D-glyceraldehyde-3-phosphate-lyase, encoded by MMP0293.
- Pyruvate + Formaldehyde ⇌ CO2 + Glycerone-phosphate in the cytosol. Glycerone-phosphate synthase, encoded by MMP0142.
- Glyceraldehyde3-phosphate ⇌ Phosphate + 2-Oxopropanal in the cytosol. 2-Oxopropanal synthase, encoded by MMP0687.
- D-fructose-1,6-bisphosphate + 2-Oxopropanal → Glyceraldehyde3-phosphate + 6-deoxy-5-ketofructose 1-phosphate in the cytosol. 6-Deoxy-5-ketofructose-1-phosphate synthase (Fructose-1,6-bisphosphate utilizing), encoded by MMP0293.
- D-fructose-1-phosphate + 2-Oxopropanal → Glyceraldehyde3-phosphate + 6-deoxy-5-ketofructose 1-phosphate in the cytosol. 6-Deoxy-5-ketofructose-1-phosphate synthase (Fructose-1-phosphate utilizing), encoded by MMP0293.
- NADP + L-Lactaldehyde ⇌ H+ + NADPH + 2-Oxopropanal in the cytosol. (S)-Lactaldehyde:NADP+ oxidoreductase (EC 1.2.1.49), no gene assigned.
- Coenzyme F420 + L-Lactaldehyde → H+ + Reduced coenzyme F420 + 2-Oxopropanal in the cytosol. (S)-Lactaldehyde:F420 oxidoreductase, no gene assigned.

Subsystem: Methylglyoxal Metabolism